# Phospholipid Biosynthesis CL(14:1(9Z)/16:0/16:1(9Z)/20:0) (PW760292)

Organism: Escherichia coli
Category: Metabolic

## Summary
Phospholipids are membrane components in E. coli. The major phospholipids of E. coli are phosphatidylethanolamine, phosphatidylglycerol and cardiolipin. All phospholipids contain sn-glycerol-3-phosphate esterified with fatty acids at the sn-1 and sn-2 positions. The reaction starts from a glycerone phosphate (dihydroxyacetone phosphate) produced in glycolysis. The glycerone phosphate is transformed to a sn-glycerol 3-phosphate (glycerol 3 phosphate) by NADPH driven glycerol-3-phosphate dehydrogenase. Sn-glycerol 3-phosphate is transformed to a 1-acyl-sn-glycerol 3-phosphate(1-oleyl-2-lyso-phosphatidate , 1-palmitoylglycerol 3-phosphate , 1-stearoyl-sn-glycerol 3-phosphate). This can be achieve by a sn-glycerol-3-phosphate 1-0-acyltransferase that interacts either with a long-chain acyl-CoA or with an acyl-[acp]. The 1-acyl-sn-glycerol 3-phosphate is transformed into a 1,2-diacyl-sn-glycerol 3-phosphate through a 1-acylglycerol-3-phosphate O-acyltransferase. This compound is then converted into a CPD-diacylglycerol through a CTP (phosphatidate cytididyltransferase. CPD-diacylglycerol can be transformed either to a L-1-phosphatidylserine or a L-1-phosphatidylglycerol-phosphate through a phosphatidylserine synthase or a phosphatidylglycerophosphate synthase respectively. The L-1-phosphatidylserine transforms into L-1-phosphatidylethanolamine through a phosphatidylserine decarboxylase, o the other hand L-1-phosphatidylglycerol-phosphate gets transformed into a L-1-phosphatidyl-glycerol through a phosphatidylglycerophosphatase. These 2 products combines produce a cardiolipin and a ethanolamine. The L-1 phosphatidyl-glycerol can also interact with cardiolipin synthase resulting in a glycerol and a cardiolipin.

## References
PMID 26443744